Phospholipid Biosynthesis CL(18:1(9Z)/16:0/16:0/14:0) (SMP0122212, PW123520)

Organism: Pseudomonas aeruginosa
Category: Metabolite Pathway / Metabolic
Propagated by homology from SMP0002025

Summary
Phospholipids are membrane components in P. aeruginosa. All phospholipids contain sn-glycerol-3-phosphate esterified with fatty acids at the sn-1 and sn-2 positions. The reaction starts from a glycerone phosphate (dihydroxyacetone phosphate) produced in glycolysis. The glycerone phosphate is transformed into an sn-glycerol 3-phosphate (glycerol 3 phosphate) by NADPH-driven glycerol-3-phosphate dehydrogenase. sn-Glycerol 3-phosphate is transformed to a 1-acyl-sn-glycerol 3-phosphate (lysophosphatidic acid). This can be achieved by an sn-glycerol-3-phosphate acyltransferase that interacts either with a long-chain acyl-CoA or with an acyl-[acp]. The 1-acyl-sn-glycerol 3-phosphate is transformed into a 1,2-diacyl-sn-glycerol 3-phosphate (phosphatidic acid) through a 1-acylglycerol-3-phosphate O-acyltransferase. This compound is then converted into a CPD-diacylglycerol through a CTP phosphatidate cytididyltransferase. CPD-diacylglycerol can be transformed either into an L-1-phosphatidylserine or an L-1-phosphatidylglycerol-phosphate through a phosphatidylserine synthase or a phosphatidylglycerophosphate synthase, respectively. The L-1-phosphatidylserine transforms into L-1-phosphatidylethanolamine through a phosphatidylserine decarboxylase. On the other hand, L-1-phosphatidylglycerol-phosphate gets transformed into an L-1-phosphatidyl-glycerol through a phosphatidylglycerophosphatase. These 2 products combine to produce a cardiolipin and an ethanolamine. The L-1 phosphatidyl-glycerol can also interact with cardiolipin synthase resulting in a glycerol and a cardiolipin.

Proteins
Cardiolipin synthase A (clsA, B7V5T6); acyl-[acp]; Phosphatidylserine decarboxylase proenzyme (psd, A6VD70); Glycerol-3-phosphate acyltransferase (plsB, B7V2U0)

Metabolites
CDP-DG(16:0/14:0); CDP-DG(18:1(9Z)/16:0); CL(18:1(9Z)/16:0/16:0/14:0); Carbon dioxide; Coenzyme A; Cytidine monophosphate; Cytidine triphosphate; Dihydroxyacetone phosphate; Ethanolamine; Glycerol; Glycerol 3-phosphate; Hydrogen Ion; L-Serine; LPA(18:1(9Z)/0:0); NADP; NADPH; Oleoyl-CoA; PA(18:1(9Z)/16:0); PE(18:1(9Z)/16:0); PG(16:0/14:0); PG(18:1(9Z)/16:0); PGP(16:0/14:0); PS(18:1(9Z)/16:0); Palmityl-CoA; Phosphate; Pyrophosphate; Water; a holo-[acyl-carrier protein]

Reactions and transport
1. Dihydroxyacetone phosphate + Hydrogen Ion + NADPH => NADP + Glycerol 3-phosphate; enzyme: glycerol-3-phosphate dehydrogenase (aerobic); EC 1.1.1.94
2. CDP-DG(16:0/14:0) + Glycerol 3-phosphate => Cytidine monophosphate + PGP(16:0/14:0) + Hydrogen Ion; EC 2.7.8.5
3. Water + PGP(16:0/14:0) => PG(16:0/14:0) + Phosphate; enzyme: phosphatidylglycerophosphatase; EC 3.1.3.27
4. PG(16:0/14:0) + PG(18:1(9Z)/16:0) => Glycerol + CL(18:1(9Z)/16:0/16:0/14:0); enzyme: cardiolipin synthase (clsA); EC 2.7.8.-
5. acyl-[acp] + Glycerol 3-phosphate => a holo-[acyl-carrier protein] + LPA(18:1(9Z)/0:0); enzyme: Glycerol-3-phosphate acyltransferase (plsB); EC 2.3.1.15
6. LPA(18:1(9Z)/0:0) + acyl-[acp] => a holo-[acyl-carrier protein] + PA(18:1(9Z)/16:0); EC 2.3.1.51
7. PA(18:1(9Z)/16:0) + Cytidine triphosphate + Hydrogen Ion => CDP-DG(18:1(9Z)/16:0) + Pyrophosphate
8. CDP-DG(18:1(9Z)/16:0) + L-Serine => Cytidine monophosphate + Hydrogen Ion + PS(18:1(9Z)/16:0)
9. Hydrogen Ion + PS(18:1(9Z)/16:0) => PE(18:1(9Z)/16:0) + Carbon dioxide; enzyme: Phosphatidylserine decarboxylase proenzyme (psd)
10. PE(18:1(9Z)/16:0) + PG(16:0/14:0) => Ethanolamine + CL(18:1(9Z)/16:0/16:0/14:0)
11. LPA(18:1(9Z)/0:0) + Palmityl-CoA => Coenzyme A + PA(18:1(9Z)/16:0)
12. Oleoyl-CoA + Glycerol 3-phosphate => Coenzyme A + LPA(18:1(9Z)/0:0); enzyme: Glycerol-3-phosphate acyltransferase (plsB)

Linked pathways
Glycolysis and Pyruvate Dehydrogenase (SMP0000807) via Dihydroxyacetone phosphate

References
PMID 17038190, PMID 28767643, PMID 8654980, PMID 10984043, PMID 19047519